A KEGG organism pathway
Organism: Roseivivax sp. THAF197b (Prokaryotes > Bacteria > Alphaproteobacteria > Roseivivax)
Derived from the reference map by orthology, which does not show that the pathway is active here.

## Reaction sequence 1
1) D-Fructose 6-phosphate => D-Glucosamine 6-phosphate. L-Glutamine + D-Fructose 6-phosphate <=> L-Glutamate + D-Glucosamine 6-phosphate (R00768, EC 2.6.1.16). Catalysed by glutamine---fructose-6-phosphate transaminase (isomerizing): nodM (FIV09_04855).
2) D-Glucosamine 6-phosphate => alpha-D-Glucosamine 1-phosphate. alpha-D-Glucosamine 1-phosphate <=> D-Glucosamine 6-phosphate (R02060, EC 5.4.2.10). Catalysed by phosphoglucosamine mutase: glmM (FIV09_10660).
3) alpha-D-Glucosamine 1-phosphate => N-Acetyl-alpha-D-glucosamine 1-phosphate. Acetyl-CoA + alpha-D-Glucosamine 1-phosphate <=> CoA + N-Acetyl-alpha-D-glucosamine 1-phosphate (R05332, EC 2.3.1.157). Catalysed by bifunctional UDP-N-acetylglucosamine pyrophosphorylase / glucosamine-1-phosphate N-acetyltransferase: glmU1 (FIV09_04860).
4) N-Acetyl-alpha-D-glucosamine 1-phosphate => UDP-N-acetyl-alpha-D-glucosamine. UTP + N-Acetyl-alpha-D-glucosamine 1-phosphate <=> Diphosphate + UDP-N-acetyl-alpha-D-glucosamine (R00416, EC 2.7.7.23). Catalysed by bifunctional UDP-N-acetylglucosamine pyrophosphorylase / glucosamine-1-phosphate N-acetyltransferase: glmU1.
5) UDP-N-acetyl-alpha-D-glucosamine => UDP-N-acetyl-3-(1-carboxyvinyl)-D-glucosamine. Phosphoenolpyruvate + UDP-N-acetyl-alpha-D-glucosamine <=> UDP-N-acetyl-3-(1-carboxyvinyl)-D-glucosamine + Orthophosphate (R00660, EC 2.5.1.7). Catalysed by UDP-N-acetylglucosamine 1-carboxyvinyltransferase: murA (FIV09_05780).
6) UDP-N-acetyl-3-(1-carboxyvinyl)-D-glucosamine => UDP-N-acetylmuramate. UDP-N-acetylmuramate + NAD+ <=> UDP-N-acetyl-3-(1-carboxyvinyl)-D-glucosamine + NADH + H+ (R03191, EC 1.3.1.98). Catalysed by UDP-N-acetylmuramate dehydrogenase: murB (FIV09_04145). Alternatively: UDP-N-acetylmuramate + NADP+ <=> UDP-N-acetyl-3-(1-carboxyvinyl)-D-glucosamine + NADPH + H+ (R03192, EC 1.3.1.98). Catalysed by UDP-N-acetylmuramate dehydrogenase: murB.

## Reaction sequence 2
1) D-Glucose 1-phosphate => dTDP-glucose. dTTP + D-Glucose 1-phosphate <=> Diphosphate + dTDP-glucose (R02328, EC 2.7.7.24). Catalysed by glucose-1-phosphate thymidylyltransferase: rmlA1 (FIV09_18635).
2) dTDP-glucose => dTDP-4-oxo-6-deoxy-D-glucose. dTDP-glucose <=> dTDP-4-oxo-6-deoxy-D-glucose + H2O (R06513, EC 4.2.1.46). Catalysed by dTDP-glucose 4,6-dehydratase: rffG (FIV09_18645).
3) dTDP-4-oxo-6-deoxy-D-glucose <=> dTDP-4-dehydro-beta-L-rhamnose (R06514, EC 5.1.3.13). Catalysed by dTDP-4-dehydrorhamnose 3,5-epimerase: rfbC (FIV09_13005).
4) dTDP-4-dehydro-beta-L-rhamnose => dTDP-L-rhamnose. dTDP-L-rhamnose + NADP+ <=> dTDP-4-dehydro-beta-L-rhamnose + NADPH + H+ (R02777, EC 1.1.1.133). Catalysed by dTDP-4-dehydrorhamnose reductase: rfbD (FIV09_18640).

## Reaction sequence 3
1) alpha-D-Glucose => alpha-D-Glucose 6-phosphate. ATP + alpha-D-Glucose <=> ADP + alpha-D-Glucose 6-phosphate (R01786, EC 2.7.1.2). Catalysed by glucokinase: glk (FIV09_09705).
2) alpha-D-Glucose 6-phosphate => D-Glucose 1-phosphate. D-Glucose 1-phosphate <=> alpha-D-Glucose 6-phosphate (R00959, EC 5.4.2.2). Catalysed by phosphoglucomutase: pgm (FIV09_09735).
3) D-Glucose 1-phosphate => UDP-glucose. UTP + D-Glucose 1-phosphate <=> Diphosphate + UDP-glucose (R00289, EC 2.7.7.9). Catalysed by UTP--glucose-1-phosphate uridylyltransferase: gtaB1 (FIV09_09195), gtaB2 (FIV09_16985).

## Reaction sequence 4
1) D-Fructose 6-phosphate <=> D-Mannose 6-phosphate. D-Mannose 6-phosphate <=> D-Fructose 6-phosphate (R00772, EC 5.3.1.8). Catalysed by mannose-6-phosphate isomerase: algA1 (FIV09_12875); mannose-1-phosphate guanylyltransferase / mannose-6-phosphate isomerase: algA2 (FIV09_18395).
2) D-Mannose 6-phosphate <=> D-Mannose 1-phosphate (R01818, EC 5.4.2.8). Catalysed by phosphomannomutase: algC (FIV09_18390).
3) D-Mannose 1-phosphate => GDP-mannose. GTP + D-Mannose 1-phosphate <=> Diphosphate + GDP-mannose (R00885, EC 2.7.7.13). Catalysed by mannose-1-phosphate guanylyltransferase / mannose-6-phosphate isomerase: algA2.

## Reaction sequence 5
1) alpha-D-Galactose => alpha-D-Galactose 1-phosphate. ATP + alpha-D-Galactose <=> ADP + alpha-D-Galactose 1-phosphate (R01092, EC 2.7.1.6). Catalysed by galactokinase: galK (FIV09_00250).
2) alpha-D-Galactose 1-phosphate => UDP-alpha-D-galactose. UDP-glucose + alpha-D-Galactose 1-phosphate <=> D-Glucose 1-phosphate + UDP-alpha-D-galactose (R00955, EC 2.7.7.12). Catalysed by UDPglucose--hexose-1-phosphate uridylyltransferase: galT (FIV09_00245).

## Reaction sequence 6
1) UDP-glucose => UDP-glucuronate. UDP-glucose + H2O + 2 NAD+ <=> UDP-glucuronate + 2 NADH + 2 H+ (R00286, EC 1.1.1.22). Catalysed by UDPglucose 6-dehydrogenase: tuaD (FIV09_13045).
2) UDP-glucuronate <=> UDP-D-galacturonate (R01385, EC 5.1.3.6). Catalysed by UDP-glucuronate 4-epimerase: rfbB (FIV09_17880).

## Reaction sequence 7 (genes listed for only part of it)
1) D-Ribulose 5-phosphate => D-Arabinose 5-phosphate. D-Arabinose 5-phosphate <=> D-Ribulose 5-phosphate (R01530, EC 5.3.1.13). Catalysed by arabinose-5-phosphate isomerase: kdsD1 (FIV09_13040), kdsD2 (FIV09_18440).
2) D-Arabinose 5-phosphate => 3-Deoxy-D-manno-octulosonate 8-phosphate. 3-Deoxy-D-manno-octulosonate 8-phosphate + Orthophosphate <=> Phosphoenolpyruvate + D-Arabinose 5-phosphate + H2O (R03254, EC 2.5.1.55). Catalysed by 2-dehydro-3-deoxyphosphooctonate aldolase (KDO 8-P synthase): kdsA1 (FIV09_13030), kdsA2 (FIV09_18430).
3) 3-Deoxy-D-manno-octulosonate 8-phosphate => 3-Deoxy-D-manno-octulosonate. Reaction R03350. No gene is listed for this step.
4) 3-Deoxy-D-manno-octulosonate => CMP-3-deoxy-D-manno-octulosonate. CTP + 3-Deoxy-D-manno-octulosonate <=> Diphosphate + CMP-3-deoxy-D-manno-octulosonate (R03351, EC 2.7.7.38). Catalysed by 3-deoxy-manno-octulosonate cytidylyltransferase (CMP-KDO synthetase): kdsB1 (FIV09_13035), kdsB2 (FIV09_18435).

## Reaction sequence 8 (genes listed for only part of it)
1) 1,6-Anhydro-N-acetyl-beta-muramate => N-Acetylmuramic acid 6-phosphate. ATP + 1,6-Anhydro-N-acetyl-beta-muramate + H2O <=> ADP + N-Acetylmuramic acid 6-phosphate (R12755, EC 2.7.1.170). Catalysed by anhydro-N-acetylmuramic acid kinase: anmK (FIV09_04820).
2) N-Acetylmuramic acid 6-phosphate => N-Acetylmuramate. Reaction R11785. No gene is listed for this step.
3) N-Acetylmuramate => N-Acetylmuramic acid alpha-1-phosphate. N-Acetylmuramate + ATP <=> N-Acetylmuramic acid alpha-1-phosphate + ADP (R11024, EC 2.7.1.221). Catalysed by N-acetylmuramate 1-kinase: FIV09_17565.
4) N-Acetylmuramic acid alpha-1-phosphate => UDP-N-acetylmuramate. N-Acetylmuramic acid alpha-1-phosphate + UTP <=> UDP-N-acetylmuramate + Diphosphate (R11025, EC 2.7.7.99). Catalysed by N-acetyl-alpha-D-muramate 1-phosphate uridylyltransferase: glmU2 (FIV09_17570).

## Reaction sequence 9 (genes listed for only part of it)
1) UDP-N-acetyl-alpha-D-glucosamine => UDP-N-acetyl-2-amino-2-deoxy-D-glucuronate. UDP-N-acetyl-alpha-D-glucosamine + 2 NAD+ + H2O <=> UDP-N-acetyl-2-amino-2-deoxy-D-glucuronate + 2 NADH + 2 H+ (R00421, EC 1.1.1.136). Catalysed by UDP-N-acetyl-D-glucosamine/UDP-N-acetyl-D-galactosamine dehydrogenase: wbpA (FIV09_12075).
2) UDP-N-acetyl-2-amino-2-deoxy-D-glucuronate <=> UDP-N-acetyl-D-galactosaminuronic acid. Reaction R08706. No gene is listed for this step.
3) From the substrate of step 1: UDP-N-acetyl-alpha-D-glucosamine <=> UDP-N-acetyl-D-galactosamine. Reaction R00418. No gene is listed for this step.
4) UDP-N-acetyl-D-galactosamine => UDP-N-acetyl-D-galactosaminuronic acid. UDP-N-acetyl-D-galactosamine + 2 NAD+ + H2O <=> UDP-N-acetyl-D-galactosaminuronic acid + 2 NADH + 2 H+ (R06894, EC 1.1.1.-). Catalysed by UDP-N-acetyl-D-glucosamine/UDP-N-acetyl-D-galactosamine dehydrogenase: wbpA.

## Further reactions
* UDP-glucose <=> UDP-alpha-D-galactose (R00291, EC 5.1.3.2). Catalysed by UDP-glucose 4-epimerase: galE1 (FIV09_00240), galE3 (FIV09_06870).
* D-Glucose 1-phosphate => ADP-glucose. ATP + D-Glucose 1-phosphate <=> Diphosphate + ADP-glucose (R00948, EC 2.7.7.27). Catalysed by glucose-1-phosphate adenylyltransferase: glgC (FIV09_09720).
* alpha-D-Glucose 6-phosphate <=> D-Fructose 6-phosphate (R13199, EC 5.3.1.9). Catalysed by glucose-6-phosphate isomerase: pgi (FIV09_06545).
* UDP-glucose => UDP-6-sulfoquinovose. UDP-glucose + Sulfite <=> UDP-6-sulfoquinovose + H2O (R05775, EC 3.13.1.1). Catalysed by UDP-sulfoquinovose synthase: galE2 (FIV09_06860).
* N-Acetyl-D-glucosamine => N-Acetyl-alpha-D-glucosamine 1-phosphate. N-Acetyl-D-glucosamine + ATP <=> N-Acetyl-alpha-D-glucosamine 1-phosphate + ADP (R08968, EC 2.7.1.162, 2.7.1.-). Catalysed by N-acetylmuramate 1-kinase: FIV09_17565.
* D-Fructose => D-Fructose 6-phosphate. ATP + D-Fructose <=> ADP + D-Fructose 6-phosphate (R00760, EC 2.7.1.4). Catalysed by fructokinase: kdgK1 (FIV09_01810).

The pathway described above: Biosynthesis of nucleotide sugars - Roseivivax sp. THAF197b
KEGG pathway rot01250
Class: Pathway map

## Modules complete in this genome
* UDP-Glc biosynthesis, Glc => UDP-Glc (M00549)
* UDP-Gal biosynthesis, Gal => UDP-Gal (M00554)
* dTDP-L-Rha biosynthesis, Glc-1P => dTDP-L-Rha (M00793)
* UDP-GlcNAc biosynthesis, prokaryotes, Fru-6P => UDP-GlcNAc (M00909)
* UDP-MurNAc biosynthesis, Fru-6P => UDP-MurNAc (M00995)
* UDP-GlcA/GalA biosynthesis, UDP-Glc => UDP-GlcA => UDP-GalA (M00999)
* GDP-Man biosynthesis, Fru-6P => GDP-Man (M01000)
